Sulfur metabolism in an organism or community that the file does not name
Subsystem of SRR9205703.asm1 (Gibbons-Lab/2021_microbiome_course_data), a genome-scale metabolic model of an organism or community that the file does not name. It holds 3 reactions and 1 gene.
The model file names no subsystems; reactions are grouped by the subsystem or pathway that their identifiers have in BiGG, VMH, KEGG or MetaCyc, so a group may be only a fragment of its pathway.

reaction | equation | compartment | EC | gene rule | PMID
APSR: Adenosine 5'-phosphosulfate reductase; | Adenosine 5'-phosphosulfate + Reduced thioredoxin → AMP + 2 H+ + Sulfite + Oxidized thioredoxin | cytosol | 1.8.4.10 | k141_62_36 | -
FDMO5: FMNH2 dependent monooxygenase  pentanesulfonate | Reduced FMN + O2 + Pentanesulfonate → FMN C17H19N4O9P + H2O + H+ + Pentanal + Sulfite | cytosol | - | - | -
MSULR: Metanesulfonate reductase  NADPH2 | Methanethiol + 3 H2O + 3 NADP+ ⇌ 4 H+ + Methanesulfonate + 3 NADPH | cytosol | 1.8.2.2 | - | -